iCG875_annotated_1 (xueliang20/MPECMM), a genome-scale metabolic model of an organism or community that the file does not name: subsystems with one or two reactions
The model file names no subsystems; reactions are grouped by the subsystem or pathway that their identifiers have in BiGG, VMH, KEGG or MetaCyc, so a group may be only a fragment of its pathway.

Alternate Carbon Metabolism
- h2o_c + melib_c => glc_D_c + gal_c in the cytosol. A-galactosidase (melibiose) (EC 3.2.1.22), no gene assigned.
- atp_c + gal_c => h_c + adp_c + gal1p_c in the cytosol. Galactokinase (EC 2.7.1.6), no gene assigned.

Fatty Acid Metabolism
- h2o_c + nad_c + pristanal_c <=> 2 h_c + nadh_c + prist_c in the cytosol. Aldehyde dehydrogenase (pristanal, NAD), no gene assigned.

Transport, Inner Membrane
- atp_c + h2o_c + gal_e => h_c + adp_c + pi_c + gal_c in the cytosol. D-galactose transport via ABC system (EC 3.6.3.17), no gene assigned.